Reactions with no subsystem in Escherichia coli KTE228
Subsystem of AGORA2 Escherichia coli KTE228, a genome-scale metabolic model of Escherichia coli KTE228, version 2.01. It holds 41 reactions and 20 genes.

1. ATP synthase (four protons for one ATP), periplasmatic
   ADP [cytosol] + 4 proton [periplasm] + hydrogenphosphate [cytosol] -> ATP [cytosol] + Water [cytosol] + 3 proton [cytosol]

2. cytochrome oxidase bd (ubiquinol-8: 2 protons), periplasmatic
   2 proton [cytosol] + 0.5 O2 [cytosol] + Ubiquinol-8 [cytosol] -> Water [cytosol] + 2 proton [periplasm] + Ubiquinone-8 [cytosol]

3. formate dehydrogenase (quinone-8: 2 protons), periplasmatic
   Formate [cytosol] + 3 proton [cytosol] + Ubiquinone-8 [cytosol] -> Carbon dioxide [cytosol] + 2 proton [periplasm] + Ubiquinol-8 [cytosol]

4. FMNH2-dependent monooxygenase, EC 1.14.14.5
   Reduced FMN + Isethionic acid + O2 -> FMN + glycolaldehyde + Water + proton + Sulfite  (cytosol)
   Genes: WP_000055959.1 or A17U_RS01245

5. FMNH2-dependent monooxygenase (methanesulfonate), EC 1.14.14.34, 1.14.14.5, 1.14.14.
   Reduced FMN + methanesulfonate + O2 -> formaldehyde + FMN + Water + proton + Sulfite  (cytosol)
   Genes: A17U_RS01245 or WP_000055959.1

6. FMNH2-dependent monooxygenase (ethanesulfonate)
   ethanesulfonate + Reduced FMN + O2 -> Acetaldehyde + FMN + Water + proton + Sulfite  (cytosol)
   Genes: A17U_RS01245 or WP_000055959.1

7. FMNH2-dependent monooxygenase (butanesulfonate), EC 1.14.14.5
   butanesulfonate + Reduced FMN + O2 -> Butanal + FMN + Water + proton + Sulfite  (cytosol)
   Genes: A17U_RS01245 or WP_000055959.1

8. FMN-dependent monooxygenase (hexanesulfonate)
   Reduced FMN + hexanesulfonate + O2 -> FMN + Water + proton + hexanal + Sulfite  (cytosol)
   Genes: A17U_RS01245 or WP_000055959.1

9. FMNH2-dependent monooxygenase (sulfoacetate)
   Reduced FMN + O2 + sulfoacetate -> FMN + glyoxylate + Water + proton + Sulfite  (cytosol)
   Genes: WP_000055959.1 or A17U_RS01245

10. Fe2 NAD oxidoreductase
   2 Fe2+ + proton + Nicotinamide adenine dinucleotide <-> 2 Fe3+ + Nicotinamide adenine dinucleotide - reduced  (cytosol)
   Genes: A17U_RS01910

11. bio1
   0.0030965 10-Formyltetrahydrofolate + 0.0030965 2-Demethylmenaquinone 8 + 0.0030965 5-Methyltetrahydrofolate + 0.0030965 acyl carrier protein + 0.025011 Peptidoglycan polymer (n subunits) + 0.0030965 Adenosylcobalamin + 0.42793 L-alanine + 0.0030965 S-Adenosyl-L-methionine + 0.2467 L-arginine + 0.20083 L-asparagine + 0.20083 L-aspartate + 40.1102 ATP + 0.0030965 calcium(2+) + 0.0030965 Chloride + 0.010648 cardiolipin (tetraoctadecanoyl, n-C18:0) + 0.010648 cardiolipin (14-methyl-hexadecanoyl, anteiso-C17) + 0.010648 cardiolipin (15-methyl-hexadecanoyl, iso-C17) + 0.0030965 Coenzyme A + 0.0030965 Co2+ + 0.025011 core oligosaccharide lipid A + 0.084104 CTP + 0.0030965 Cu2+ + 0.076147 L-cysteine + 0.015604 dATP + 0.016437 dCTP + 0.016437 dGTP + DNA replication + 0.02504 dTDP-L-rhamnose + 0.015604 dTTP + 0.0030965 Flavin adenine dinucleotide oxidized + 0.0030965 Fe2+ + 0.0030965 Fe3+ + 0.21909 L-glutamine + 0.21909 L-glutamate + 0.50987 Glycine + 0.0030965 Reduced glutathione + 0.13541 GTP + 35.5403 Water + 0.079264 L-histidine + 0.2418 L-isoleucine + 0.0030965 potassium + 0.02504 KDO(2)-lipid IV(A) with laurate + 0.37539 L-leucine + 0.28544 L-lysine + 0.1278 L-methionine + 0.0030965 magnesium + 0.0030965 Mn2+ + 0.0030965 Menaquinone 8 + 0.0030965 Nicotinamide adenine dinucleotide + 0.0030965 Nicotinamide adenine dinucleotide phosphate + 0.010648 phosphatidylethanolamine (dioctadecanoyl, n-C18:0) + 0.010648 Phosphatidylethanolamine (14-methyl-hexadecanoyl, anteiso-C17) + 0.010648 Phosphatidylethanolamine (15-methyl-hexadecanoyl, iso-C17) + 0.010648 Phosphatidylglycerol (dioctadecanoyl, n-C18:0) + 0.010648 Phosphatidylglycerol (14-methyl-hexadecanoyl, anteiso-C17) + 0.010648 Phosphatidylglycerol (15-methyl-hexadecanoyl, iso-C17) + 0.15452 L-phenylalanine + 0.0030965 Protoheme + 0.18435 L-proline + Protein biosynthesis + 0.0030965 Putrescine + 0.0030965 Pyridoxal 5-phosphate + 0.0030965 Ubiquinone-8 + 0.0030965 Riboflavin + RNA transcription + 0.17946 L-serine + 0.0030965 Siroheme + 0.0030965 sulfate + 0.0030965 Spermidine + 0.0030965 5,6,7,8-Tetrahydrofolate + 0.0030965 Thiamine diphosphate + 0.21107 L-threonine + 0.047202 L-tryptophan + 0.12068 L-tyrosine + 0.025011 Undecaprenyl diphosphate + 0.090832 UTP + 0.35223 L-valine + 0.0030965 Zinc -> 0.025011 Peptidoglycan polymer (n-1 subunits) + 40 ADP + 0.0030965 apoprotein + Produced biomass + 0.0030965 Cobinamide + 0.0030965 5,6-Dimethylbenzimidazole + 40 proton + 39.9969 hydrogenphosphate + 0.4846 Diphosphate  (cytosol)

12. flavin reductase (NAD), EC 1.5.1.36, 1.5.1.41
   proton + Nicotinamide adenine dinucleotide - reduced + Riboflavin -> Nicotinamide adenine dinucleotide + Reduced riboflavin  (cytosol)
   Genes: A17U_RS03510

13. frdo, EC 1.18.1.2
   Reduced ferredoxin + Nicotinamide adenine dinucleotide phosphate -> Oxidized ferredoxin + proton + Nicotinamide adenine dinucleotide phosphate - reduced  (cytosol)
   Genes: WP_000796330.1 or A17U_RS08575 or WP_001287010.1

14. hydrogen:ferredoxin oxidoreductase, EC 1.12.7.2
   Reduced ferredoxin -> Oxidized ferredoxin + Hydrogen  (cytosol)

15. hydrogenase (ubiquinone-8: 2 protons), periplasmatic
   Hydrogen [cytosol] + 2 proton [cytosol] + Ubiquinone-8 [cytosol] -> 2 proton [periplasm] + Ubiquinol-8 [cytosol]

16. Hydrogenase (menaquinone8: 2 protons), periplasmatic
   Hydrogen [cytosol] + 2 proton [cytosol] + Menaquinone 8 [cytosol] -> 2 proton [periplasm] + Menaquinol 8 [cytosol]

17. Cytochrome oxidase, proton pump (Menaquinol), periplasmatic
   4 proton [cytosol] + Menaquinol 8 [cytosol] + 0.5 O2 [cytosol] -> Water [cytosol] + 4 proton [periplasm] + Menaquinone 8 [cytosol]

18. NADH dehydrogenase (menaquinone-8 & 0 protons), EC 1.6.5.3
   proton + Menaquinone 8 + Nicotinamide adenine dinucleotide - reduced -> Menaquinol 8 + Nicotinamide adenine dinucleotide  (cytosol)
   Genes: A17U_RS00500 or WP_000211045.1

19. cytochrome oxidase bd (menaquinol-8: 2 protons), periplasmatic
   2 proton [cytosol] + Menaquinol 8 [cytosol] + 0.5 O2 [cytosol] -> Water [cytosol] + 2 proton [periplasm] + Menaquinone 8 [cytosol]

20. Dimethyl sulfoxide reductase (Menaquinol 8), EC 1.8.5.3
   Dimethyl sulfoxide + Menaquinol 8 -> Dimethyl sulfide + Water + Menaquinone 8  (cytosol)
   Genes: A17U_RS01440 and A17U_RS01445 and A17U_RS01450

21. Dimethyl sulfoxide reductase (Menaquinol), periplasmatic
   Dimethyl sulfoxide [periplasm] + Menaquinol 8 [cytosol] -> Dimethyl sulfide [periplasm] + Water [periplasm] + Menaquinone 8 [cytosol]

22. Ammonia-forming cytochrome c nitrite reductase, periplasmic (Menaquinol), periplasmatic
   2 proton [periplasm] + 3 Menaquinol 8 [cytosol] + Nitrite [periplasm] -> 2 Water [periplasm] + 3 Menaquinone 8 [cytosol] + Ammonium [periplasm]

23. Nitrate reductase (Menaquinol-8), periplasmatic
   2 proton [cytosol] + Menaquinol 8 [cytosol] + Nitrate [cytosol] -> Water [cytosol] + 2 proton [periplasm] + Menaquinone 8 [cytosol] + Nitrite [cytosol]

24. nitrite Reductase (NADH), EC 1.7.1.15
   5 proton + 3 Nicotinamide adenine dinucleotide - reduced + Nitrite -> 2 Water + 3 Nicotinamide adenine dinucleotide + Ammonium  (cytosol)
   Genes: 1181774.3.2585_50.peg

25. Nitrite reductase (NADP), EC 1.7.1.4
   5 proton + 3 Nicotinamide adenine dinucleotide phosphate - reduced + Nitrite -> 2 Water + 3 Nicotinamide adenine dinucleotide phosphate + Ammonium  (cytosol)
   Genes: 1181774.3.2585_50.peg

26. Cytochrome c nitrite reductase, EC 1.7.2.2
   6 Ferricytochrome c + 2 Water + Ammonium <-> 6 Ferrocytochrome C + 8 proton + Nitrite  (cytosol)
   Genes: A17U_RS07820 or A17U_RS27025

27. Respiratory nitrate reductase, periplasmic (Menaquinol), periplasmatic
   Menaquinol 8 [cytosol] + Nitrate [periplasm] -> Water [periplasm] + Menaquinone 8 [cytosol] + Nitrite [periplasm]

28. Ammonia-forming cytochrome c nitrite reductase, periplasmic (Ubiquinol), periplasmatic
   2 proton [periplasm] + Nitrite [periplasm] + 3 Ubiquinol-8 [cytosol] -> 2 Water [periplasm] + Ammonium [periplasm] + 3 Ubiquinone-8 [cytosol]

29. Trimethylamine N-oxide reductase (menaquinol 8), EC 1.6.6.9
   proton + Menaquinol 8 + Trimethylamine N-oxide -> Water + Menaquinone 8 + trimethylamine  (cytosol)
   Genes: A17U_RS01445 and A17U_RS01440 and A17U_RS01450

30. Trimethylamine N-oxide reductase menaquinol 8 (extracellular) irreversible, periplasmatic
   proton [periplasm] + Menaquinol 8 [cytosol] + Trimethylamine N-oxide [periplasm] -> Water [periplasm] + Menaquinone 8 [cytosol] + trimethylamine [periplasm]

31. Trimethylamine N-oxide reductase demethylmenaquinol 8 (extracellular), periplasmatic
   2-Demethylmenaquinol 8 [cytosol] + proton [periplasm] + Trimethylamine N-oxide [periplasm] <-> 2-Demethylmenaquinone 8 [cytosol] + Water [periplasm] + trimethylamine [periplasm]

32. Hydrogenase (Demethylmenaquinone-8: 2 protons), EC 1.12.99.6
   2-Demethylmenaquinone 8 + Hydrogen -> 2-Demethylmenaquinol 8  (cytosol)
   Genes: (A17U_RS01095 or A17U_RS13210) and (A17U_RS13225 or A17U_RS01090)

33. Dimethyl sulfoxide reductase (Demethylmenaquinol 8), EC 1.8.5.3
   2-Demethylmenaquinol 8 + Dimethyl sulfoxide -> 2-Demethylmenaquinone 8 + Dimethyl sulfide + Water  (cytosol)
   Genes: A17U_RS01445 and A17U_RS01440 and A17U_RS01450

34. NADH dehydrogenase (demethylmenaquinone-8 & 0 protons), EC 1.6.5.3
   2-Demethylmenaquinone 8 + proton + Nicotinamide adenine dinucleotide - reduced -> 2-Demethylmenaquinol 8 + Nicotinamide adenine dinucleotide  (cytosol)
   Genes: A17U_RS00500 or WP_000211045.1

35. Dimethyl sulfoxide reductase (2-demethylmenaquinone), periplasmatic
   2-Demethylmenaquinol 8 [cytosol] + Dimethyl sulfoxide [periplasm] -> 2-Demethylmenaquinone 8 [cytosol] + Dimethyl sulfide [periplasm] + Water [periplasm]

36. Trimethylamine N-oxide reductase (demethylmenaquinol 8), EC 1.6.6.9
   2-Demethylmenaquinol 8 + proton + Trimethylamine N-oxide -> 2-Demethylmenaquinone 8 + Water + trimethylamine  (cytosol)
   Genes: A17U_RS01440 and A17U_RS01445 and A17U_RS01450

37. NADH dehydrogenase (ubiquinone-8 ), EC 1.6.5.3
   proton + Nicotinamide adenine dinucleotide - reduced + Ubiquinone-8 -> Nicotinamide adenine dinucleotide + Ubiquinol-8  (cytosol)
   Genes: WP_000211045.1 or A17U_RS00500

38. NADH dehydrogenase (ubiquinone-8 & 3.5 protons), periplasmatic
   4.5 proton [cytosol] + Nicotinamide adenine dinucleotide - reduced [cytosol] + Ubiquinone-8 [cytosol] -> 3.5 proton [periplasm] + Nicotinamide adenine dinucleotide [cytosol] + Ubiquinol-8 [cytosol]

39. Nitrate reductase (Ubiquinol-8), periplasmatic
   2 proton [cytosol] + Nitrate [cytosol] + Ubiquinol-8 [cytosol] -> Water [cytosol] + 2 proton [periplasm] + Nitrite [cytosol] + Ubiquinone-8 [cytosol]

40. Respiratory nitrate reductase, periplasmic (Ubiquinol), periplasmatic
   Nitrate [periplasm] + Ubiquinol-8 [cytosol] -> Water [periplasm] + Nitrite [periplasm] + Ubiquinone-8 [cytosol]

41. sn-glycerol 3-phosphate:quinone oxidoreductase
   Glycerol 3-phosphate + Chinone <-> Dihydroxyacetone phosphate + Hydroquinone  (cytosol)
   Genes: WP_000448129.1